AGORA2 Streptococcus infantis X: Glycine, serine, alanine, and threonine metabolism
Organism: Streptococcus infantis X
11 reactions and 13 genes.

reaction | equation | compartment | EC | gene rule | PMID
ASPKi: aspartate kinase, irreversible | L-aspartate + ATP → 4-Phospho-L-aspartate + ADP | cytosol | - | 997830.4.211.peg | -
ASAD: aspartate-semialdehyde dehydrogenase | L-Aspartate 4-semialdehyde + NADP+ + phosphate ⇌ 4-Phospho-L-aspartate + H+ + NADPH | cytosol | 1.2.1.11 | 997830.4.926_2.peg | -
CHOLD: choline dehydrogenase | Choline + NAD+ → betaine aldehyde + H+ + NADH | cytosol | 1.1.1.-, 1.1.1.1 | HMPREF1124_RS05895 or HMPREF1124_RS08965 or WP_004251543.1 | -
GCCb: glycine cleavage complex | S-Aminomethyldihydrolipoylprotein + 5,6,7,8-Tetrahydrofolate → Dihydrolipolprotein + 5,10-Methylenetetrahydrofolate + Ammonium | cytosol | 2.1.2.10 | HMPREF1124_RS09375 or WP_006153128.1 | -
GHMT2r: Glycine Hydroxymethyltransferase, Reversible | L-serine + 5,6,7,8-Tetrahydrofolate ⇌ Glycine + H2O + 5,10-Methylenetetrahydrofolate | cytosol | 2.1.2.1 | 997830.4.738.peg | -
HSDx: homoserine dehydrogenase (NADH) | L-homoserine + NAD+ ⇌ L-Aspartate 4-semialdehyde + H+ + NADH | cytosol | 1.1.1.3 | 997830.4.1191.peg | -
HSDy: homoserine dehydrogenase (NADPH) | L-homoserine + NADP+ ⇌ L-Aspartate 4-semialdehyde + H+ + NADPH | cytosol | 1.1.1.3 | 997830.4.1191.peg | -
HSK: homoserine kinase | ATP + L-homoserine → ADP + H+ + O-phosphonato-L-homoserine(2-) | cytosol | 2.7.1.39 | 997830.4.1190_6.peg | -
THRS: Threonine Synthase | H2O + O-phosphonato-L-homoserine(2-) → phosphate + L-threonine | cytosol | 4.2.3.1 | 997830.4.1459.peg | -
THRD_L: L-Threonine Deaminase | L-threonine → 2-Oxobutanoate + Ammonium | cytosol | 4.3.1.19 | 997830.4.258_1.peg | -
PSP_L: Phosphoserine Phosphatase (L-Serine) | H2O + O-Phospho-L-serine → phosphate + L-serine | cytosol | 3.1.3.3 | 997830.4.901_4.peg | -

Genes: 997830.4.926_2.peg, 997830.4.211.peg, HMPREF1124_RS05895, HMPREF1124_RS08965, WP_004251543.1, HMPREF1124_RS09375, WP_006153128.1, 997830.4.738.peg, 997830.4.1191.peg, 997830.4.1190_6.peg, 997830.4.901_4.peg, 997830.4.258_1.peg, 997830.4.1459.peg